Starch and sucrose metabolism in an organism or community that the file does not name
Subsystem of TBhypo3838 (joshamilton/Hamilton_acI_2017), a genome-scale metabolic model of an organism or community that the file does not name. It holds 3 reactions and 2 genes.
The model file names no subsystems; reactions are grouped by the subsystem or pathway that their identifiers have in BiGG, VMH, KEGG or MetaCyc, so a group may be only a fragment of its pathway.

1. 1,4-beta-D-Glucan glucohydrolase (rxn00222_c), EC 3.2.1.21, 3.2.1.74
   CELB => 2 D-Glucose  (cytosol)
   Genes: TBhypo3838_CDS_535

2. beta-D-Glucoside glucohydrolase (rxn00020_c), EC 3.2.1.21
   CELB => 2 beta-D-Glucose  (cytosol)
   Genes: TBhypo3838_CDS_535

3. Sucrose 6-phosphate fructohydrolase (rxn02760_c), EC 3.2.1.26
   6-Phosphosucrose <=> D-glucose-6-phosphate + D-Fructose  (cytosol)
   Genes: TBhypo3838_CDS_678